model_spneumoniaeR6 (BioSystemsUM/biomeneco): Pantothenate and CoA biosynthesis
Organism: an organism or community that the file does not name
8 reactions and 7 genes.

1. ATP+Pantothenate=>ADP+D-4'-Phosphopantothenate, EC 2.7.1.33
   ATP + Pantothenate => D-4'-Phosphopantothenate + ADP  (inlasmic)
   Genes: coaA

2. ATP+D-4'-Phosphopantothenate+L-Cysteine=>AMP+Diphosphate+(R)-4'-Phosphopantothenoyl-L-cysteine, EC 6.3.2.5
   ATP + D-4'-Phosphopantothenate + L-Cysteine => AMP + (R)-4'-Phosphopantothenoyl-L-cysteine + Diphosphate  (inlasmic)
   Genes: dfp-C-terminus

3. (R)-4'-Phosphopantothenoyl-L-cysteine=>Pantetheine4'-phosphate+CO2, EC 4.1.1.36
   (R)-4'-Phosphopantothenoyl-L-cysteine => Pantetheine 4'-phosphate + CO2  (inlasmic)
   Genes: dfp-C-terminus and dfp-N-terminus

4. ATP+Pantetheine4'-phosphate<=>Diphosphate+Dephospho-CoA, EC 2.7.7.3
   Pantetheine 4'-phosphate + ATP <=> Dephospho-CoA + Diphosphate  (inlasmic)
   Genes: coaD

5. ATP+Dephospho-CoA=>ADP+CoA, EC 2.7.1.24
   Dephospho-CoA + ATP => CoA + ADP  (inlasmic)
   Genes: coaE

6. CTP+D-4'-Phosphopantothenate+L-Cysteine=>CMP+Diphosphate+(R)-4'-Phosphopantothenoyl-L-cysteine, EC 6.3.2.5
   D-4'-Phosphopantothenate + CTP + L-Cysteine => CMP + (R)-4'-Phosphopantothenoyl-L-cysteine + Diphosphate  (inlasmic)
   Genes: dfp-C-terminus

7. 3-Methyl-2-oxobutanoicacid+L-Glutamate=>L-Valine+2-Oxoglutarate, EC 2.6.1.42, 2.6.1.6
   3-Methyl-2-oxobutanoic acid + L-Glutamate => L-Valine + 2-Oxoglutarate  (inlasmic)
   Genes: ilvE

8. Apo-[acyl-carrier-protein]+CoA=>Adenosine3,5-bisphosphate+Acyl-carrierprotein, EC 2.7.8.7
   CoA + Apo-[acyl-carrier-protein] => Acyl-carrier protein + Adenosine 3',5'-bisphosphate  (inlasmic)
   Genes: acpS

Genes: coaA, coaE, coaD, dfp-C-terminus, dfp-N-terminus, ilvE, acpS